A KEGG organism pathway
Organism: Bacillus sp. BS34A (Prokaryotes > Bacteria > Bacilli > Bacillus)
Projected from a reference pathway through KEGG orthologs, so not all of it need apply to this organism.

Reactions
* 3-Hydroxy-3-(4-methylpent-3-en-1-yl)glutaryl-CoA => 7-Methyl-3-oxo-6-octenoyl-CoA. 3-Hydroxy-3-(4-methylpent-3-en-1-yl)glutaryl-CoA <=> 7-Methyl-3-oxo-6-octenoyl-CoA + Acetate (R08090, EC 4.1.3.4). Catalysed by hydroxymethylglutaryl-CoA lyase: yngG (BS34A_20190).
* 7-Methyl-3-oxo-6-octenoyl-CoA => 5-Methylhex-4-enoyl-CoA. 7-Methyl-3-oxo-6-octenoyl-CoA + CoA <=> 5-Methylhex-4-enoyl-CoA + Acetyl-CoA (R08091, EC 2.3.1.16). Catalysed by acetyl-CoA acyltransferase: yusK (BS34A_35810).
* 5-Methyl-3-oxo-4-hexenoyl-CoA => 3-Methylcrotonyl-CoA. 5-Methyl-3-oxo-4-hexenoyl-CoA + CoA <=> 3-Methylcrotonyl-CoA + Acetyl-CoA (R08095, EC 2.3.1.16). Catalysed by acetyl-CoA acyltransferase: yusK.

This pathway is Pinene, camphor and geraniol degradation - Bacillus sp. BS34A.
KEGG pathway bacl00907
Class: Metabolism > Metabolism of terpenoids and polyketides
